One subsystem of tarmod2 (hongzhonglu/AlphaGEM), a genome-scale metabolic model of Saccharomyces cerevisiae S288C: 8 reactions and 15 genes.

1. arabinose reductase, EC 1.1.1.-, 1.1.1.21
   H+ + L-arabinose + NADPH => L-arabinitol + NADP(+)  (cytosol)
   Genes: A0A1D8PD78 or Q59Z55 or Q59QH2 or A0A1D8PNK3 or A0A1D8PD78 or A0A1D8PD74

2. L-arabinitol:NAD+ 4-oxidoreductase (L-xylulose-forming), EC 1.1.1.12
   L-arabinitol + NAD => H+ + NADH + L-xylulose  (cytosol)
   Note: added after the Biolog update (PR #149); rhea:16381;D-arabinose_C Source | MetaNetX ID curated (PR #220)

3. Xylitol:NADP+ 4-oxidoreductase (L-xylulose-forming), EC 1.1.1.10
   H+ + NADPH + L-xylulose <=> NADP(+) + xylitol  (cytosol)
   Note: added after the Biolog update (PR #149); rhea:17025;D-arabinose_C Source

4. xylitol dehydrogenase (D-xyulose-forming), EC 1.1.1.9
   NAD + xylitol => D-xylulose + H+ + NADH  (cytosol)
   Genes: A0A1D8PIM0 or A0A1D8PS45 or Q5A1B1 or A0A1D8PSF7 or A0A1D8PSE7 or A0A1D8PH67 or A0A1D8PQE3 or A0A1D8PUB4 or A0A1D8PSF7 or A0A1D8PNH7

5. xylulokinase, EC 2.7.1.17
   ATP + D-xylulose => ADP + D-xylulose 5-phosphate + H+  (cytosol)
   Genes: A0A1D8PMB3

6. xylose reductase, EC 1.1.1.-, 1.1.1.21
   D-xylose + H+ + NADPH => NADP(+) + xylitol  (cytosol)
   Genes: A0A1D8PD78 or Q59Z55 or Q59QH2 or A0A1D8PNK3 or A0A1D8PD78 or A0A1D8PD74

7. D-Iditol:NAD+ 2-oxidoreductase, EC 1.1.1.14
   NAD + L-iditol <=> H+ + L-sorbose + NADH  (cytosol)
   Genes: A0A1D8PIM0 or A0A1D8PS45 or Q5A1B1 or A0A1D8PSF7 or A0A1D8PSE7 or A0A1D8PH67 or A0A1D8PQE3 or A0A1D8PUB4 or A0A1D8PSF7 or A0A1D8PNH7
   Note: added after new annotation (PR #142)

8. D-arabinitol:NAT 4-oxidoreductase, EC 1.1.1.11
   NAD + D-arabinitol => D-xylulose + H+ + NADH  (cytosol)
   Note: added after the Biolog update (PR #149); rhea:17921;D-arabinose_C Source

Genes: A0A1D8PD78, Q59Z55, Q59QH2, A0A1D8PNK3, A0A1D8PD74, A0A1D8PIM0, A0A1D8PS45, Q5A1B1, A0A1D8PSF7, A0A1D8PSE7, A0A1D8PH67, A0A1D8PQE3, A0A1D8PUB4, A0A1D8PNH7, A0A1D8PMB3

Subsystem: Pentose and glucuronate interconversions